One subsystem of coefficient_update (AzizBenA/iABA974_SoF1_GEM), a genome-scale metabolic model of an organism or community that the file does not name: 4 reactions and 5 genes.
The model file names no subsystems; reactions are grouped by the subsystem or pathway that their identifiers have in BiGG, VMH, KEGG or MetaCyc, so a group may be only a fragment of its pathway.

- Dehydroglycine + H2O + H+ -> Glyoxylate + Ammonium in the cytosol. Dehydroglycine Hydratase, spontaneous (no gene).
- 2 Glyoxylate + H+ -> 2-Hydroxy-3-oxopropanoate + CO2 in the cytosol. Glyoxalate carboligase (EC 4.1.1.47), encoded by AAFOLC_18280 or AAFOLC_21805.
- Glyoxylate + H+ + NADH -> Glycolate + NAD+ in the cytosol. Glycolate dehydrogenase (NAD) (EC 1.1.1.26, 1.1.1.29, 1.1.1.79), encoded by AAFOLC_03860 or AAFOLC_20345.
- Glyoxylate + H+ + NADPH -> Glycolate + NADP+ in the cytosol. Glycolate dehydrogenase (NADP) (EC 1.1.1.79), encoded by AAFOLC_03860 or AAFOLC_20300 or AAFOLC_20345.

Subsystem: Glyoxylate Metabolism